AGORA 1.03 Bacteroides oleiciplenus YIT 12058, a genome-scale metabolic model of Bacteroides oleiciplenus YIT 12058: subsystems with one or two reactions

Ascorbate and aldarate metabolism
- 2-Dehydro-3-deoxy-L-pentonate → 2,5-Dioxopentanoate + H2O in the cytosol. 2-Dehydro-3-deoxy-L-arabinonate hydro-lyase, encoded by g.27474.CDS.1597 or g.27474.CDS.4445.
- D-Galactarate → 5-Dehydro-4-deoxy-D-glucarate + H2O in the cytosol. galactarate dehydratase (EC 4.2.1.42), encoded by g.27474.CDS.3908 or g.27474.CDS.351.

Aminobenzoate degradation
- 4-hydroxybenzoate + H+ ⇌ CO2 + Phenol in the cytosol. 4 hydroxybenzoate carboxy lyase phenol forming, encoded by g.27474.CDS.4575.
- 4-nitrophenyl phosphate(2-) + H2O → H+ + phosphate + 4-Hydroxynitrobenzene, p-Nitrophenol in the cytosol. 4-Nitrophenyl phosphate phosphohydrolase, encoded by g.27474.CDS.3560 or g.27474.CDS.1196 or g.27474.CDS.2558 or g.27474.CDS.5146 or g.27474.CDS.3277.

Methane metabolism
- D-arabino-6-Phospho-hex-3-ulose ⇌ D-Fructose 6-phosphate in the cytosol. 6-phospho-3-hexuloisomerase, encoded by g.27474.CDS.397.
- CoM-S-S-CoB + Dihydromethanophenazine ⇌ Coenzyme B + Coenzyme M + Methanophenazine in the cytosol. Coenzyme B:coenzyme M:methanophenazine oxidoreductase, encoded by g.27474.CDS.4797 or g.27474.CDS.4082 or g.27474.CDS.4063.

beta-Alanine metabolism
- 4-Aminobutanal + H2O + NAD+ → 4-Aminobutanoate + 2 H+ + NADH in the cytosol. Aminobutyraldehyde Dehydrogenase (EC 1.2.1.-, 1.2.1.19, 1.2.1.3), encoded by g.27474.CDS.2747.
- L-aspartate(1-) + H+ → beta-alanine + CO2 in the cytosol. Aspartate 1-Decarboxylase (EC 4.1.1.11, 4.1.1.15), encoded by 742727.4.peg.1576.

Glutathione metabolism
- L-cysteinylglycine + H2O → L-cysteine + Glycine in the cytosol. Alanyl Aminopeptidase (Cys-Gly) (EC 3.4.11.1, 3.4.11.2, 3.4.11.23), encoded by (g.27474.CDS.5650 or g.27474.CDS.334) or (g.27474.CDS.4709 or g.27474.CDS.4775) or g.27474.CDS.3776.

Benzoate degradation
- 2-Carboxy-2,5-dihydro-5-oxofuran-2-acetate + H+ → 5-Oxo-4,5-dihydrofuran-2-acetate + CO2 in the cytosol. 4-carboxymuconolactone decarboxylase (EC 4.1.1.44), encoded by g.27474.CDS.2797.

Nucleotide sugar metabolism
- dTTP + D-Glucose 1-phosphate + H+ → dTDP-glucose(2-) + Diphosphate in the cytosol. Glucose-1-Phosphate Thymidylyltransferase (EC 2.7.7.24), encoded by g.27474.CDS.3872 or g.27474.CDS.274.
- dTDP-glucose(2-) → dTDP-4-dehydro-6-deoxy-alpha-D-glucose(2-) + H2O in the cytosol. DTDPglucose 4, 6-Dehydratase (EC 4.2.1.46), encoded by g.27474.CDS.3908 or g.27474.CDS.351.

tRNA Charging
- ATP + L-glutamate(1-) + tRNA (Glu) → AMP + L-Glutamyl-tRNA(Glu) + Diphosphate in the cytosol. Glutamyl-tRNA synthetase (EC 6.1.1, 6.1.1.17, 6.1.1.24), encoded by g.27474.CDS.4981.

Tetrahydrobiopterin metabolism
- GTP + H2O → 7,8-dihydroneopterin 3-triphosphate(4-) + Formate + H+ in the cytosol. GTP Cyclohydrolase I (EC 3.5.4.16), encoded by 742727.4.peg.2989.

Biosynthesis of siderophore group nonribosomal peptides
- H2O + Isochorismate → 2,3-Dihydro-2,3-dihydroxybenzoate + pyruvate in the cytosol. isochorismatase (EC 3.3.2.1), encoded by g.27474.CDS.928.

Squalene and cholesterol synthesis
- Isopentenyl diphosphate ⇌ Dimethylallyl diphosphate in the cytosol. Isopentenyl-Diphosphate D-Isomerase (EC 5.3.3.2), encoded by g.27474.CDS.3031.
- ATP + (R)-mevalonate → (R)-5-phosphonatomevalonate(3-) + ADP + H+ in the cytosol. Mevalonate Kinase (ATP) Cytosol, encoded by g.27474.CDS.5161 or g.27474.CDS.5579 or g.27474.CDS.2245.

O-Glycan degradation
- GT1b + H2O → N-acetylneuraminate + GD1b in the cytosol. Sialidase, Cytosol (Neu2), encoded by g.27474.CDS.4248 or g.27474.CDS.1228 or g.27474.CDS.2761 or g.27474.CDS.2144 or g.27474.CDS.1202 or g.27474.CDS.4578 or g.27474.CDS.4513 or g.27474.CDS.2757 or g.27474.CDS.2559 or g.27474.CDS.3229 or g.27474.CDS.2839 or g.27474.CDS.2918 or g.27474.CDS.2157 or g.27474.CDS.2817 or g.27474.CDS.1298 or g.27474.CDS.2937 or g.27474.CDS.2449.

Oxidative phosphorylation
- H2O + Diphosphate → H+ + 2 phosphate in the cytosol. Inorganic Diphosphatase (EC 3.6.1.1), no gene assigned.

Miscellaneous
- H2O + triphosphate(5-) → H+ + phosphate + Diphosphate in the cytosol. Inorganic Triphosphatase (EC 3.6.1.25), no gene assigned.
- Hydrogen peroxide + methanol → formaldehyde + 2 H2O in the cytosol. Peroxidase (Multiple Substrates) (EC 1.11.1.21, 1.11.1.6, 1.11.1.7), encoded by g.27474.CDS.884 or g.27474.CDS.2049.

Vitamin A metabolism
- NAD+ + All-trans-Retinol ⇌ H+ + NADH + All-trans-Retinal in the cytosol. Retinol Dehydrogenase (All-Trans) (EC 1.1.1.1, 1.1.1.105), encoded by g.27474.CDS.5004 or g.27474.CDS.2388.

Lipoate metabolism
- ATP + Lipoate ⇌ lipoyl-AMP(1-) + Diphosphate in the cytosol. RE1944 (EC 2.7.7.63, 6.3.1.20), encoded by g.27474.CDS.4426.

Carbon fixation in photosynthetic organisms
- H2O + Sedoheptulose 1,7-bisphosphate → phosphate + Sedoheptulose 7-phosphate in the cytosol. Sedoheptulose 1,7-bisphosphate 1-phosphohydrolase, encoded by g.27474.CDS.3256 or g.27474.CDS.3693 or g.27474.CDS.1643.

Sulfur metabolism
- ATP + GTP + H2O + sulfate → 5-adenylyl sulfate(2-) + GDP + phosphate + Diphosphate in the cytosol. Sulfate adenyltransferase (EC 2.7.7.4), encoded by 742727.4.peg.3648 or 742727.4.peg.3649.
- H+ + NADPH + Oxidized thioredoxin ⇌ NADP+ + Reduced thioredoxin in the cytosol. Thioredoxin reductase (EC 1.8.1.9), encoded by g.27474.CDS.1879.

Selenoamino acid metabolism
- H2O + Se-Adenosylselenohomocysteine → Adenosine + Selenohomocysteine in the cytosol. Se-Adenosylselenohomocysteine Hydrolase (EC 3.3.1.1), encoded by g.27474.CDS.928.

Steroid metabolism
- 3beta-hydroxyandrost-5-en-17-one 3-sulfate(1-) + H2O → 3beta-hydroxyandrost-5-en-17-one + H+ + sulfate in the cytosol. Steryl-Sulfatase (EC 3.1.6.2), encoded by g.27474.CDS.2493 or g.27474.CDS.2229.

Bile acid synthesis
- NAD+ + 5beta-cholestane-3alpha,7alpha,26-triol ⇌ H+ + NADH + 3alpha,7alpha-dihydroxy-5beta-cholestan-26-al in the cytosol. Alcohol Dehydrogenase Bile Acid Biosynthesis, encoded by g.27474.CDS.5004 or g.27474.CDS.2388.